Inositol phosphate metabolism in Pseudomonas aeruginosa
Subsystem of Pseudomonas_aeruginosa_F5677_SEED_model (liaochen1988/Source_code_for_Pseudomonas_Metabolomics_Paper), a genome-scale metabolic model of Pseudomonas aeruginosa. It holds 6 reactions and 11 genes.
The model file names no subsystems; reactions are grouped by the subsystem or pathway that their identifiers have in BiGG, VMH, KEGG or MetaCyc, so a group may be only a fragment of its pathway.

reaction | equation | compartment | EC | gene rule | PMID
1D myo Inositol 1 phosphate phosphohydrolase | H2O + Inositol 1-phosphate → Phosphate + L-Inositol | cytosol_0 | 3.1.3.25 | fig|287.6612.peg.1280 | -
1-phosphatidyl-1D-myo-inositol-3,4-bisphosphate 4-phosphohydrolase | H2O + 1-Phosphatidyl-1D-myo-inositol 3,4-bisphosphate ⇌ Phosphate + H+ + 1-Phosphatidyl-1D-myo-inositol 3-phosphate | cytosol_0 | 3.1.3.66 | fig|287.6612.peg.5883 | -
D-myo-Inositol-3,4-bisphosphate 4-phosphohydrolase | H2O + Inositol 3,4-bisphosphate ⇌ Phosphate + 2 H+ + Inositol 3-phosphate | cytosol_0 | 3.1.3.66 | fig|287.6612.peg.5883 | -
myo inositol hexakisphosphate 4 phosphohydrolase | H2O + Phytate ⇌ Phosphate + H+ + Inositol 1,2,3,5,6-pentakisphosphate | cytosol_0 | 3.1.3.26, 3.1.3.62 | fig|287.6612.peg.6298 or fig|287.6612.peg.5658 or fig|287.6612.peg.362 or fig|287.6612.peg.6036 or fig|287.6612.peg.4357 or fig|287.6612.peg.3659 or fig|287.6612.peg.4298 or fig|287.6612.peg.1914 | -
1D myo Inositol 4 phosphate phosphohydrolase | H2O + Inositol 4-phosphate → Phosphate + L-Inositol | cytosol_0 | 3.1.3.25 | fig|287.6612.peg.1280 | -
ATP:1D-myo-inositol-1,4,5-trisphosphate 3-phosphotransferase | ATP + Ins(1,4,5)P3 ⇌ ADP + Inositol 1,3,4,5-tetrakisphosphate | cytosol_0 | 2.7.1.127 | fig|287.6612.peg.2186 | -